Glycolysis / Gluconeogenesis in Lacticaseibacillus rhamnosus
Subsystem of Lactobacillus rhamnosus strain 988_LRHA (Tjmoutinho/Lactobacillus), a genome-scale metabolic model of Lacticaseibacillus rhamnosus. It holds 23 reactions and 33 genes.
The model file names no subsystems; reactions are grouped by the subsystem or pathway that their identifiers have in BiGG, VMH, KEGG or MetaCyc, so a group may be only a fragment of its pathway.

1. ATP:oxaloacetate carboxy-lyase (transphosphorylating;phosphoenolpyruvate-forming), EC 4.1.1.49
   ATP + Oxaloacetate → ADP + CO2 + Phosphoenolpyruvate  (cytosol)
   Genes: 47715__SBML_DOTtSBML_DOT__peg_._183

2. ITP:oxaloacetate carboxy-lyase (adding ITP; phosphoenolpyruvate-forming), EC 4.1.1.32
   Oxaloacetate + ITP ⇌ CO2 + Phosphoenolpyruvate + IDP  (cytosol)
   Genes: 47715__SBML_DOTtSBML_DOT__peg_._1623

3. ATP:pyruvate 2-O-phosphotransferase, EC 2.7.1.40
   ATP + Pyruvate ⇌ ADP + Phosphoenolpyruvate + H+  (cytosol)
   Genes: 47715__SBML_DOTtSBML_DOT__peg_._788

4. 2-phospho-D-glycerate hydro-lyase (phosphoenolpyruvate-forming), EC 4.2.1.11
   2-Phospho-D-glycerate ⇌ H2O + Phosphoenolpyruvate  (cytosol)
   Genes: 47715__SBML_DOTtSBML_DOT__peg_._1479

5. Salicin 6-phosphate glucohydrolase, EC 3.2.1.86
   H2O + Salicin-6P → beta-D-Glucose 6-phosphate + Saligenin  (cytosol)
   Genes: (47715__SBML_DOTtSBML_DOT__peg_._1420 or 47715__SBML_DOTtSBML_DOT__peg_._1946 or 47715__SBML_DOTtSBML_DOT__peg_._2000 or 47715__SBML_DOTtSBML_DOT__peg_._2737 or 47715__SBML_DOTtSBML_DOT__peg_._629) or (47715__SBML_DOTtSBML_DOT__peg_._1420 or 47715__SBML_DOTtSBML_DOT__peg_._1946 or 47715__SBML_DOTtSBML_DOT__peg_._2000 or 47715__SBML_DOTtSBML_DOT__peg_._2737 or 47715__SBML_DOTtSBML_DOT__peg_._629)

6. beta-D-Glucose 6-phosphate ketol-isomerase, EC 5.3.1.9
   beta-D-Glucose 6-phosphate ⇌ D-fructose-6-phosphate  (cytosol)
   Genes: 47715__SBML_DOTtSBML_DOT__peg_._880

7. ATP:beta-D-glucose 6-phosphotransferase, EC 2.7.1.1, 2.7.1.2
   ATP + beta-D-Glucose ⇌ ADP + H+ + beta-D-Glucose 6-phosphate  (cytosol)
   Genes: 47715__SBML_DOTtSBML_DOT__peg_._1654

8. alpha-D-Glucose 6-phosphate ketol-isomerase, EC 5.1.3.15, 5.3.1.9
   D-glucose-6-phosphate ⇌ beta-D-Glucose 6-phosphate  (cytosol)
   Genes: 47715__SBML_DOTtSBML_DOT__peg_._880

9. D-Glyceraldehyde-3-phosphate:NAD+ oxidoreductase(phosphorylating), EC 1.2.1.12, 1.2.1.59
   NAD + Phosphate + Glyceraldehyde3-phosphate ⇌ NADH + H+ + 1,3-Bisphospho-D-glycerate  (cytosol)
   Genes: 47715__SBML_DOTtSBML_DOT__peg_._1482

10. ATP:3-phospho-D-glycerate 1-phosphotransferase, EC 2.7.2.3
   ATP + 3-Phosphoglycerate ⇌ ADP + 1,3-Bisphospho-D-glycerate  (cytosol)
   Genes: 47715__SBML_DOTtSBML_DOT__peg_._1481

11. 3-phospho-D-glycerate 1,2-phosphomutase, EC 5.4.2.1, 5.4.2.4
   H+ + 1,3-Bisphospho-D-glycerate ⇌ DPG  (cytosol)
   Genes: 47715__SBML_DOTtSBML_DOT__peg_._1503

12. GTP:oxaloacetate carboxy-lyase (adding GTP;phosphoenolpyruvate-forming), EC 4.1.1.32
   Oxaloacetate + GTP → CO2 + GDP + Phosphoenolpyruvate  (cytosol)
   Genes: 47715__SBML_DOTtSBML_DOT__peg_._1623

13. (S)-Lactate:NAD+ oxidoreductase, EC 1.1.1.27
   NAD + L-Lactate ⇌ NADH + Pyruvate + H+  (cytosol)
   Genes: (47715__SBML_DOTtSBML_DOT__peg_._1726 or 47715__SBML_DOTtSBML_DOT__peg_._2700 or 47715__SBML_DOTtSBML_DOT__peg_._3004 or 47715__SBML_DOTtSBML_DOT__peg_._570) or (47715__SBML_DOTtSBML_DOT__peg_._1726 or 47715__SBML_DOTtSBML_DOT__peg_._2700 or 47715__SBML_DOTtSBML_DOT__peg_._3004 or 47715__SBML_DOTtSBML_DOT__peg_._570)

14. pyruvate:thiamin diphosphate acetaldehydetransferase (decarboxylating), EC 1.2.4.1, 2.2.1.6, 4.1.1.1
   Pyruvate + TPP + H+ → CO2 + 2-Hydroxyethyl-ThPP  (cytosol)
   Genes: 47715__SBML_DOTtSBML_DOT__peg_._1020 or (47715__SBML_DOTtSBML_DOT__peg_._573 and 47715__SBML_DOTtSBML_DOT__peg_._574)

15. 2-(alpha-Hydroxyethyl)thiamine diphosphate:lipoamide, EC 1.2.4.1
   Lipoamide + 2-Hydroxyethyl-ThPP ⇌ TPP + S-Acetyldihydrolipoamide  (cytosol)
   Genes: 47715__SBML_DOTtSBML_DOT__peg_._573 and 47715__SBML_DOTtSBML_DOT__peg_._574

16. acetyl-CoA:enzyme N6-(dihydrolipoyl)lysine S-acetyltransferase, EC 2.3.1.12
   Acetyl-CoA + Dihydrolipoamide ⇌ CoA + S-Acetyldihydrolipoamide  (cytosol)
   Genes: 47715__SBML_DOTtSBML_DOT__peg_._572

17. D-glyceraldehyde-3-phosphate aldose-ketose-isomerase, EC 5.3.1.1
   Glyceraldehyde3-phosphate ⇌ Glycerone-phosphate  (cytosol)
   Genes: 47715__SBML_DOTtSBML_DOT__peg_._22 or 47715__SBML_DOTtSBML_DOT__peg_._1480

18. D-Glucose-1-phosphate:D-glucose-1-phosphate 6-phosphotransferase, EC 2.7.1.41
   2 H+ + 2 Glucose-1-phosphate ⇌ D-Glucose + alpha-D-glucose-1,6-biphosphate  (cytosol)
   Genes: 47715__SBML_DOTtSBML_DOT__peg_._1914 or 47715__SBML_DOTtSBML_DOT__peg_._2959

19. D-glucose 1-epimerase, EC 5.1.3.3
   D-Glucose ⇌ beta-D-Glucose  (cytosol)
   Genes: 47715__SBML_DOTtSBML_DOT__peg_._2540 or 47715__SBML_DOTtSBML_DOT__peg_._2842

20. Arbutin 6-phosphate glucohydrolase, EC 3.2.1.86
   H2O + Arbutin-6P → Quinol + beta-D-Glucose 6-phosphate  (cytosol)
   Genes: (47715__SBML_DOTtSBML_DOT__peg_._1420 or 47715__SBML_DOTtSBML_DOT__peg_._1946 or 47715__SBML_DOTtSBML_DOT__peg_._2000 or 47715__SBML_DOTtSBML_DOT__peg_._2737 or 47715__SBML_DOTtSBML_DOT__peg_._629) or (47715__SBML_DOTtSBML_DOT__peg_._1420 or 47715__SBML_DOTtSBML_DOT__peg_._1946 or 47715__SBML_DOTtSBML_DOT__peg_._2000 or 47715__SBML_DOTtSBML_DOT__peg_._2737 or 47715__SBML_DOTtSBML_DOT__peg_._629)

21. 2-Phospho-D-glycerate 2,3-phosphomutase, EC 5.4.2.1, 5.4.2.11, 5.4.2.12
   2-Phospho-D-glycerate ⇌ 3-Phosphoglycerate  (cytosol)
   Genes: 47715__SBML_DOTtSBML_DOT__peg_._1097 or 47715__SBML_DOTtSBML_DOT__peg_._3048

22. Ethanol:NAD+ oxidoreductase, EC 1.1.1.1, 1.1.1.71
   NAD + Ethanol ⇌ NADH + H+ + Acetaldehyde  (cytosol)
   Genes: (47715__SBML_DOTtSBML_DOT__peg_._1136 or 47715__SBML_DOTtSBML_DOT__peg_._2503) or (47715__SBML_DOTtSBML_DOT__peg_._1136 or 47715__SBML_DOTtSBML_DOT__peg_._2503)

23. alpha-D-Glucose 1-phosphate 1,6-phosphomutase, EC 5.4.2.2, 5.4.2.5
   Glucose-1-phosphate ⇌ D-glucose-6-phosphate  (cytosol)
   Genes: 47715__SBML_DOTtSBML_DOT__peg_._1467

Genes: 47715__SBML_DOTtSBML_DOT__peg_._183, 47715__SBML_DOTtSBML_DOT__peg_._573, 47715__SBML_DOTtSBML_DOT__peg_._574, 47715__SBML_DOTtSBML_DOT__peg_._1623, 47715__SBML_DOTtSBML_DOT__peg_._788, 47715__SBML_DOTtSBML_DOT__peg_._1420, 47715__SBML_DOTtSBML_DOT__peg_._1946, 47715__SBML_DOTtSBML_DOT__peg_._2000, 47715__SBML_DOTtSBML_DOT__peg_._2737, 47715__SBML_DOTtSBML_DOT__peg_._629, 47715__SBML_DOTtSBML_DOT__peg_._1482, 47715__SBML_DOTtSBML_DOT__peg_._880, 47715__SBML_DOTtSBML_DOT__peg_._1726, 47715__SBML_DOTtSBML_DOT__peg_._2700, 47715__SBML_DOTtSBML_DOT__peg_._3004, 47715__SBML_DOTtSBML_DOT__peg_._570, 47715__SBML_DOTtSBML_DOT__peg_._22, 47715__SBML_DOTtSBML_DOT__peg_._1480, 47715__SBML_DOTtSBML_DOT__peg_._572, 47715__SBML_DOTtSBML_DOT__peg_._1654, 47715__SBML_DOTtSBML_DOT__peg_._1914, 47715__SBML_DOTtSBML_DOT__peg_._2959, 47715__SBML_DOTtSBML_DOT__peg_._1481, 47715__SBML_DOTtSBML_DOT__peg_._1097, 47715__SBML_DOTtSBML_DOT__peg_._3048, 47715__SBML_DOTtSBML_DOT__peg_._1136, 47715__SBML_DOTtSBML_DOT__peg_._2503, 47715__SBML_DOTtSBML_DOT__peg_._1020, 47715__SBML_DOTtSBML_DOT__peg_._1479, 47715__SBML_DOTtSBML_DOT__peg_._1503, 47715__SBML_DOTtSBML_DOT__peg_._1467, 47715__SBML_DOTtSBML_DOT__peg_._2540, 47715__SBML_DOTtSBML_DOT__peg_._2842